Path2Models BMID000000142594: Butirosin and neomycin biosynthesis
Organism: Pseudomonas aeruginosa B136-33
3 reactions and 3 genes.
The model assigns no subsystems; reactions are grouped by the KEGG pathway of their KEGG reaction, so a group may be only a fragment of its pathway. Arrows are two-way because the pipeline did not curate directions.

1. ATP:D-glucose 6-phosphotransferase, EC 2.7.1.1, 2.7.1.2
   H(+) + beta-D-glucose 6-phosphate(2-) + ADP ⇌ ATP + D-glucopyranose  (intracellular)
   Genes: G655_08875

2. FMNH2:NADP+ oxidoreductase, EC 1.5.1.-, 1.5.1.29, 1.5.1.38, 1.5.1.39
   2 H(+) + flavin mononucleotide + NADPH ⇌ FMNH2 + NADP(+)  (intracellular)
   Genes: G655_07485 or G655_13265

3. FMNH2:NAD+ oxidoreductase, EC 1.5.1.-, 1.5.1.29, 1.5.1.39, 1.5.1.41, 1.5.1.42
   2 H(+) + NADH(2-) + flavin mononucleotide ⇌ FMNH2 + NAD(+)  (intracellular)
   Genes: G655_07485 or G655_13265